One subsystem of blankName (saracardoso/Metabolic_Models), a genome-scale metabolic model of Homo sapiens: 10 reactions and 4 genes.

reaction | equation | compartment | EC | gene rule | PMID
MAR03960 | 2 H+ + 2 O2- → H2O2 + O2 | cytosol | 1.15.1.1 | SOD3 or SOD2 or SOD1 | 17603022, 6240978, 7876265
MAR03980 | 2 H2O2 → 2 H2O + O2 | cytosol | 1.11.1.6 | CAT | 12054464, 1657986
MAR03982 | 2 H2O2 → 2 H2O + O2 | mitochondria | 1.11.1.6 | CAT | 12054464, 1657986
MAR04767 | bilirubin + bilirubin-bisglucuronoside → 2 bilirubin-monoglucuronoside | endoplasmic reticulum | 2.4.1.95 | - | -
MAR06608 | hydroxide → hydroxyl radical | cytosol | - | - | - Closed in the default model.
MAR08409 | 2 H+ + 2 O2- → H2O2 + O2 | extracellular | 1.15.1.1 | SOD3 | -
MAR08410 | 2 H+ + 2 O2- → H2O2 + O2 | mitochondria | 1.15.1.1 | SOD2 | -
MAR08413 | 2 H+ + 2 O2- → H2O2 + O2 | nucleus | 1.15.1.1 | SOD1 | -
MAR08415 | 2 H+ + 2 O2- → H2O2 + O2 | peroxisome | 1.15.1.1 | SOD1 | -
Catalase | 2 H2O2 → 2 H2O + O2 | endoplasmic reticulum | - | - | -

Genes: SOD3, SOD2, SOD1, CAT

Subsystem: ROS detoxification